Organism: Bos taurus
Category: Metabolic
Propagated by homology from PW037459

Summary:
A triglyceride (TG, triacylglycerol, TAG, or triacylglyceride) is an ester derived from glycerol and three fatty acids. Triglycerides are the main constituents of body fat in humans and other animals, as well as vegetable fat. They are also present in the blood to enable the bidirectional transference of adipose fat and blood glucose from the liver, and are a major component of human skin oils (Wikipedia). De novo biosynthesis of triglycerides is also known as the phosphatidic acid pathway, and it is mainly associated with the liver and adipose tissue. All membrane-localized enzymes are coloured dark green in the image. First, dihydroxyacetone phosphate (or glycerone phosphate) from glycolysis is used by the cytosolic enzyme glycerol-3-phosphate dehydrogenase [NAD(+)] to synthesize sn-glycerol 3-phosphate. Second, the mitochondrial outer membrane enzyme glycerol-3-phosphate acyltransferase esterifies an acyl-group to the sn-1 position of sn-glycerol 3-phosphate to form 1-acyl-sn-glycerol 3-phosphate (lysophosphatidic acid or LPA). The next three steps are localized to the endoplasmic reticulum membrane. The enzyme 1-acyl-sn-glycerol-3-phosphate acyltransferase converts LPA into phosphatidic acid (1,2-diacyl-sn-glycerol 3-phosphate) by esterifying an acyl-group to the sn-2 position of the glycerol backbone. Next, magnesium-dependent phosphatidate phosphatase catalyzes the conversion of phosphatidic acid into diacylglycerol. Last, the enzyme diacylglycerol O-acyltransferase synthesizes triacylglycerol from diacylglycerol and a fatty acyl-CoA.

Proteins:
Glycerol-3-phosphate dehydrogenase [NAD(+)], cytoplasmic (GPD1, Q5EA88); Dihydroxyacetone phosphate acyltransferase (GNPAT, A4IF87); Lipin 1 (LPIN1, E1BPE8); Diacylglycerol O-acyltransferase 1 (DGAT1, Q8MK44); 1-acyl-sn-glycerol-3-phosphate acyltransferase alpha (AGPAT1, Q95JH2)

Metabolites:
Coenzyme A; DG(22:0/i-14:0/0:0); Dihydroxyacetone phosphate; Docosanoyl-CoA; Glycerol 3-phosphate; Hydrogen Ion; Isopentadecanoyl-CoA; Isotetradecanoyl-CoA; LPA(22:0/0:0); NAD; NADH; PA(22:0/i-14:0); Phosphate; TG(22:0/i-14:0/i-15:0); Water

Reactions and transport:
1. NADH + Dihydroxyacetone phosphate + Hydrogen Ion => NAD + Glycerol 3-phosphate; enzyme: Glycerol-3-phosphate dehydrogenase [NAD(+)], cytoplasmic (GPD1)
2. Docosanoyl-CoA + Glycerol 3-phosphate => Coenzyme A + LPA(22:0/0:0); enzyme: Dihydroxyacetone phosphate acyltransferase (GNPAT)
3. Transport: LPA(22:0/0:0) [Mitochondrial Outer Membrane] => LPA(22:0/0:0) [Endoplasmic Reticulum Membrane]
4. Isotetradecanoyl-CoA + LPA(22:0/0:0) => Coenzyme A + PA(22:0/i-14:0); enzyme: 1-acyl-sn-glycerol-3-phosphate acyltransferase alpha (AGPAT1)
5. Water + PA(22:0/i-14:0) => DG(22:0/i-14:0/0:0) + Phosphate; enzyme: Lipin 1 (LPIN1)
6. Isopentadecanoyl-CoA + DG(22:0/i-14:0/0:0) => Coenzyme A + TG(22:0/i-14:0/i-15:0); enzyme: Diacylglycerol O-acyltransferase 1 (DGAT1)

Linked pathways:
Glycolysis via Dihydroxyacetone phosphate

References:
PMID 8944226

Pathway: De Novo Triacylglycerol Biosynthesis TG(22:0/i-14:0/i-15:0) (SMP0110012, PW111055)